One subsystem of SRR9206332.asm1 (Gibbons-Lab/2021_microbiome_course_data), a genome-scale metabolic model of an organism or community that the file does not name: 6 reactions and 3 genes.
The model file names no subsystems; reactions are grouped by the subsystem or pathway that their identifiers have in BiGG, VMH, KEGG or MetaCyc, so a group may be only a fragment of its pathway.

- Folate + H+ + NADH → 7,8-Dihydrofolate + NAD+ in the cytosol. Dihydrofolate:NAD+ oxidoreductase (EC 1.5.1.3), encoded by k141_3_133 or k141_3_134.
- Dihydroneopterin → 2 Amino 4 hydroxy 6 hydroxymethyl 7 8 dihydropteridine + Glycolaldehyde in the cytosol. Dihydroneopterin aldolase, no gene assigned.
- 2 Amino 4 hydroxy 6 hydroxymethyl 7 8 dihydropteridine + 4-Aminobenzoate → Dihydropteroate + H2O in the cytosol. Dihydropteroate synthase, encoded by k141_41_204.
- Chorismate + Ammonium → 4-amino-4-deoxychorismate + H2O in the cytosol. PABB (EC 2.6.1.85), no gene assigned.
- Folate + 2 H+ + 2 NADH → 2 NAD+ + 5,6,7,8-Tetrahydrofolate in the cytosol. 5,6,7,8-Tetrahydrofolate:NAD+ oxidoreductase (EC 1.5.1.3), encoded by k141_3_133 or k141_3_134.
- Folate + 2 H+ + 2 NADPH → 2 NADP+ + 5,6,7,8-Tetrahydrofolate in the cytosol. 5,6,7,8-Tetrahydrofolate:NADP+ oxidoreductase (EC 1.5.1.3), encoded by k141_3_133 or k141_3_134.

Subsystem: Folate biosynthesis